One subsystem of Path2Models BMID000000140354, a genome-scale metabolic model of Streptomyces cattleya (strain ATCC 35852 / DSM 46488 / JCM 4925 / NBRC 14057 / NRRL 8057): 2 reactions and 2 genes.
The model assigns no subsystems; reactions are grouped by the KEGG pathway of their KEGG reaction, so a group may be only a fragment of its pathway. Arrows are two-way because the pipeline did not curate directions.

reaction | equation | compartment | EC | gene rule | PMID
R05440 | H(+) + NADH(2-) + ethylbenzene + dioxygen <=> cis-1,2-dihydro-3-ethylcatechol + NAD(+) | intracellular | 1.14.12.- | SCAT_1085 | -
R05506 | CoA + 3-oxo-3-phenylpropionyl-CoA <=> acetyl-CoA(4-) + benzoyl-CoA | intracellular | 2.3.1.-, 2.3.1.16 | MetaCyc_GJCM_3495_MONOMER | -

Subsystem: Ethylbenzene degradation